Lipopolysaccharide biosynthesis in Mucilaginibacter auburnensis
Subsystem of 1457233.0 (lanl/friendlyNets), a genome-scale metabolic model of Mucilaginibacter auburnensis. It holds 19 reactions and 20 genes.
The model file names no subsystems; reactions are grouped by the subsystem or pathway that their identifiers have in BiGG, VMH, KEGG or MetaCyc, so a group may be only a fragment of its pathway.

reaction | equation | compartment | EC | gene rule | PMID
phosphoenolpyruvate:D-arabinose-5-phosphate C-(1-carboxyvinyl)transferase (phosphate-hydrolysing, 2-carboxy-2-oxoethyl-forming) | Phosphoenolpyruvate + H2O + D-Arabinose5-phosphate → 3-Deoxy-D-manno-octulosonate8-phosphate + Phosphate | cytosol | 2.5.1.55, 4.1.2.16 | WP_100341717.1 | -
3-Deoxy-D-manno-octulosonate-8-phosphate 8-phosphohydrolase | H2O + 3-Deoxy-D-manno-octulosonate8-phosphate → KDO + Phosphate | cytosol | 3.1.3.45 | WP_100341819.1 | -
CTP:3-deoxy-D-manno-octulosonate cytidylyltransferase | CTP + KDO → CMP-KDO + PPi + H+ | cytosol | 2.7.7.38 | WP_100341449.1 | -
CMP-3-deoxy-D-manno-oct-2-ulosonate:(KDO)-lipid IVA 3-deoxy-D-manno-oct-2-ulosonate transferase | KDO-lipid IV(A) + CMP-KDO ⇌ CMP + H+ + kdo2-lipid iva | cytosol | 2.4.99.13 | WP_100340224.1 | -
Endotoxin Synthesis (lauroyl transferase) | kdo2-lipid iva + Dodecanoyl-ACP → Lauroyl-KDO2-lipid IV(A) + ACP | cytosol | 2.3.1.-, 2.3.1.241 | WP_100341543.1 or WP_100341544.1 | -
Endotoxin Synthesis (myristoyl transferase) | Lauroyl-KDO2-lipid IV(A) + Myristoyl-ACP → kdo2-lipid a + ACP | cytosol | 2.3.1.- | - | -
CMP-3-deoxy-D-manno-oct-2-ulosonate:lipid IVA 3-deoxy-D-manno-oct-2-ulosonate transferase | CMP-KDO + Lipid IV(A) ⇌ CMP + H+ + KDO-lipid IV(A) | cytosol | 2.4.99.12 | WP_100340224.1 | -
D-glycero-beta-D-manno-heptose-7-phosphate aldose-ketose-isomerase | Sedoheptulose7-phosphate ⇌ D-Glycero-D-manno-heptose7-phosphate | cytosol | 5.3.1.28 | WP_100340724.1 | -
ATP:D-glycero-beta-D-manno-heptose 7-phosphate 1-phosphotransferase | D-Glycero-D-manno-heptose7-phosphate + ATP → D-Glycero-D-manno-heptose1-7-bisphosphate + ADP + H+ | cytosol | 2.7.1.167 | WP_100340723.1 or WP_100340725.1 or WP_100340723.1 or WP_100340725.1 | -
D-glycero-beta-D-manno-heptose 1,7-bisphosphate 7-phosphohydrolase | H2O + D-Glycero-D-manno-heptose1-7-bisphosphate → D-Glycero-D-manno-heptose1-phosphate + Phosphate | cytosol | 3.1.3.82 | WP_100341197.1 or WP_100341016.1 | -
ATP:D-glycero-beta-D-manno-heptose 1-phosphate adenylyltransferase | ATP + D-Glycero-D-manno-heptose1-phosphate → ADP-D-glycero-D-manno-heptose + PPi | cytosol | 2.7.7.70 | WP_100340723.1 or WP_100340725.1 or WP_100340723.1 or WP_100340725.1 | -
ADP-D-glycero-D-manno-heptose 6-epimerase | ADP-D-glycero-D-manno-heptose → ADP-L-glycero-D-manno-heptose | cytosol | 5.1.3.20 | - | -
(R)-3-Hydroxytetradecanoly-[acyl-carrier-protein]:UDP-N-acetyl-glucosamine 3-O-(3-hydroxytetradecanoyl)transferase | UDP-N-acetylglucosamine + H+ + HMA → UDP-3-O-(beta-hydroxymyristoyl)-N-acetylglucosamine + ACP | cytosol | 2.3.1.129 | WP_211290073.1 or WP_008508386.1 or WP_100341870.1 or WP_100339950.1 | -
UDP-3-O-[(3R)-3-hydroxymyristoyl]-N-acetylglucosamine amidohydrolase | UDP-3-O-(beta-hydroxymyristoyl)-N-acetylglucosamine + H2O ⇌ Acetate + UDP-3-O-(beta-hydroxymyristoyl)-D-glucosamine | cytosol | 3.5.1.108 | WP_100339949.1 | -
(3R)-3-hydroxymyristoyl-[acyl-carrier protein]:UDP-3-O-[(3R)-3-hydroxymyristoyl]-alpha-D-glucosamine N-acetyltransferase | UDP-3-O-(beta-hydroxymyristoyl)-D-glucosamine + HMA → UDP-2,3-bis(3-hydroxytetradecanoyl)glucosamine + ACP | cytosol | 2.3.1.191 | WP_100339948.1 | -
UDP-2,3-bis(3-hydroxytetradecanoyl)glucosamine:2,3-bis-(3-hydroxytetradecanoyl)-alpha-D-glucosaminyl-1-phosphate 2,3-bis(3-hydroxytetradecanoyl)-glucosaminyltransferase | UDP-2,3-bis(3-hydroxytetradecanoyl)glucosamine + Lipid X ⇌ UDP + Lipid A disaccharide | cytosol | 2.4.1.182 | WP_100342742.1 | -
ATP:2,3,2',3'-tetrakis(3-hydroxytetradecanoyl)-D-glucosaminyl-beta-D-1,6-glucosaminyl-alpha-phosphate 4-O'-phosphotransferase | Lipid A disaccharide + ATP → Lipid IV(A) + ADP + H+ | cytosol | 2.7.1.130 | WP_100340763.1 | -
UDP-2,3-bis[(3R)-3-hydroxymyristoyl]-alpha-D-glucosamine 2,3-bis[(3R)-3-hydroxymyristoyl]-beta-D-glucosaminyl 1-phosphate phosphohydrolase | H2O + UDP-2,3-bis(3-hydroxytetradecanoyl)glucosamine → 2 H+ + UMP + Lipid X | cytosol | 3.6.1.54 | WP_100342602.1 | -
D-glycero-alpha-D-manno-heptose 7-phosphate aldose-ketose-isomerase | Sedoheptulose7-phosphate ⇌ (5R)-5-[(1R)-1-hydroxy-2-(phosphonatooxy)ethyl]-alpha-D-lyxopyranose | cytosol | 5.3.1.28 | WP_100340724.1 | -